Biosynthesis of amino acids - Selenomonas sputigena
KEGG pathway ssg01230
Organism: Selenomonas sputigena (Prokaryotes > Bacteria > other Bacillota > Selenomonas)
Genes are placed on KEGG's reference pathway by orthology. The organism may not use every step.
Class: Pathway map

This map presents a modular architecture of the biosynthesis pathways of twenty amino acids, which may be viewed as consisting of the core part and its extensions. The core part is the KEGG module for conversion of three-carbon compounds from glyceraldehyde-3P to pyruvate, together with the pathways around serine and glycine. This KEGG module is the most conserved one in the KEGG MODULE database and is found in almost all the completely sequenced genomes. The extensions are the pathways containing the reaction modules RM001, RM033, RM032, and RM002 for biosynthesis of branched-chain amino acids (left) and basic amino acids (bottom), and the pathways for biosynthesis of histidine and aromatic amino acids (top right). It is interesting to note that the so-called essential amino acids that cannot be synthesized in human and other organisms generally appear in these extensions. Furthermore, the bottom extension of basic amino acids appears to be most divergent containing multiple pathways for lysine biosynthesis and multiple gene sets for arginine biosynthesis.

Valine/isoleucine biosynthesis, pyruvate => valine / 2-oxobutanoate => isoleucine (module M00019, complete in this genome)
1. Pyruvate => (S)-2-Acetolactate. (S)-2-Acetolactate + CO2 <=> 2 Pyruvate (R00226, EC 2.2.1.6). Catalysed by acetolactate synthase I/II/III large subunit: Selsp_0443, Selsp_0537, Selsp_1227; acetolactate synthase I/III small subunit: Selsp_0445, Selsp_1232.
2. (S)-2-Acetolactate <=> 3-Hydroxy-3-methyl-2-oxobutanoic acid (R05071, EC 1.1.1.86). Catalysed by ketol-acid reductoisomerase: Selsp_1231.
3. 3-Hydroxy-3-methyl-2-oxobutanoic acid => (R)-2,3-Dihydroxy-3-methylbutanoate. (R)-2,3-Dihydroxy-3-methylbutanoate + NADP+ <=> 3-Hydroxy-3-methyl-2-oxobutanoic acid + NADPH + H+ (R04440, EC 1.1.1.86). Catalysed by ketol-acid reductoisomerase: Selsp_1231.
Alternative to steps 2-3: (S)-2-Acetolactate => (R)-2,3-Dihydroxy-3-methylbutanoate. (R)-2,3-Dihydroxy-3-methylbutanoate + NADP+ <=> (S)-2-Acetolactate + NADPH + H+ (R04439, EC 1.1.1.86). Catalysed by ketol-acid reductoisomerase: Selsp_1231.
4. (R)-2,3-Dihydroxy-3-methylbutanoate => 3-Methyl-2-oxobutanoic acid. (R)-2,3-Dihydroxy-3-methylbutanoate <=> 3-Methyl-2-oxobutanoic acid + H2O (R04441, EC 4.2.1.9). Catalysed by dihydroxy-acid dehydratase: Selsp_1158.
5. 3-Methyl-2-oxobutanoic acid <=> L-Valine. L-Valine + 2-Oxoglutarate <=> 3-Methyl-2-oxobutanoic acid + L-Glutamate (R01214, EC 2.6.1.42). Catalysed by branched-chain amino acid aminotransferase: Selsp_1457.
6. New starting compound: 2-Oxobutanoate => (S)-2-Aceto-2-hydroxybutanoate. Pyruvate + 2-Oxobutanoate <=> (S)-2-Aceto-2-hydroxybutanoate + CO2 (R08648, EC 2.2.1.6). Catalysed by acetolactate synthase I/II/III large subunit: Selsp_0443, Selsp_0537, Selsp_1227; acetolactate synthase I/III small subunit: Selsp_0445, Selsp_1232.
7. (S)-2-Aceto-2-hydroxybutanoate <=> (R)-3-Hydroxy-3-methyl-2-oxopentanoate (R05069, EC 1.1.1.86). Catalysed by ketol-acid reductoisomerase: Selsp_1231.
8. (R)-3-Hydroxy-3-methyl-2-oxopentanoate => (R)-2,3-Dihydroxy-3-methylpentanoate. (R)-2,3-Dihydroxy-3-methylpentanoate + NADP+ <=> (R)-3-Hydroxy-3-methyl-2-oxopentanoate + NADPH + H+ (R05068, EC 1.1.1.86). Catalysed by ketol-acid reductoisomerase: Selsp_1231.
9. (R)-2,3-Dihydroxy-3-methylpentanoate => (S)-3-Methyl-2-oxopentanoic acid. (R)-2,3-Dihydroxy-3-methylpentanoate <=> (S)-3-Methyl-2-oxopentanoic acid + H2O (R05070, EC 4.2.1.9). Catalysed by dihydroxy-acid dehydratase: Selsp_1158.
10. (S)-3-Methyl-2-oxopentanoic acid <=> L-Isoleucine. L-Isoleucine + 2-Oxoglutarate <=> (S)-3-Methyl-2-oxopentanoic acid + L-Glutamate (R02199, EC 2.6.1.42). Catalysed by branched-chain amino acid aminotransferase: Selsp_1457.

Methionine biosynthesis, aspartate => homoserine => methionine (module M00017, complete in this genome)
1. L-Aspartate => 4-Phospho-L-aspartate. ATP + L-Aspartate <=> ADP + 4-Phospho-L-aspartate (R00480, EC 2.7.2.4). Catalysed by aspartate kinase: Selsp_1185.
2. 4-Phospho-L-aspartate => L-Aspartate 4-semialdehyde. L-Aspartate 4-semialdehyde + Orthophosphate + NADP+ <=> 4-Phospho-L-aspartate + NADPH + H+ (R02291, EC 1.2.1.11). Catalysed by aspartate-semialdehyde dehydrogenase: Selsp_1049.
3. L-Aspartate 4-semialdehyde => L-Homoserine. L-Homoserine + NAD+ <=> L-Aspartate 4-semialdehyde + NADH + H+ (R01773, EC 1.1.1.3). Catalysed by homoserine dehydrogenase: Selsp_1239. Alternatively: L-Homoserine + NADP+ <=> L-Aspartate 4-semialdehyde + NADPH + H+ (R01775, EC 1.1.1.3). Catalysed by homoserine dehydrogenase: Selsp_1239.
4. L-Homoserine => O-Succinyl-L-homoserine. Succinyl-CoA + L-Homoserine <=> CoA + O-Succinyl-L-homoserine (R01777, EC 2.3.1.46). Catalysed by homoserine O-succinyltransferase/O-acetyltransferase: Selsp_0440.
5. O-Succinyl-L-homoserine => L-Cystathionine. O-Succinyl-L-homoserine + L-Cysteine <=> L-Cystathionine + Succinate (R03260, EC 2.5.1.48). Catalysed by cystathionine gamma-synthase: Selsp_2207.
6. From the product of step 3: L-Homoserine => O-Phospho-L-homoserine. ATP + L-Homoserine <=> ADP + O-Phospho-L-homoserine (R01771, EC 2.7.1.39). Catalysed by homoserine kinase: Selsp_1238.
7. O-Phospho-L-homoserine => L-Cystathionine. Reaction R13363. No gene is listed for this step.
8. L-Cystathionine => L-Homocysteine. L-Cystathionine + H2O <=> L-Homocysteine + Ammonia + Pyruvate (R01286, EC 4.4.1.13). Catalysed by cysteine-S-conjugate beta-lyase: Selsp_2205.
9. L-Homocysteine => L-Methionine. 5-Methyltetrahydrofolate + L-Homocysteine <=> Tetrahydrofolate + L-Methionine (R00946, EC 2.1.1.13). Catalysed by 5-methyltetrahydrofolate--homocysteine methyltransferase: Selsp_2287.

Lysine biosynthesis, DAP aminotransferase pathway, aspartate => lysine (module M00527, complete in this genome)
1. L-Aspartate => 4-Phospho-L-aspartate. Reaction R00480 (Selsp_1185), as in step 1 of module M00017.
2. 4-Phospho-L-aspartate => L-Aspartate 4-semialdehyde. Reaction R02291 (Selsp_1049), as in step 2 of module M00017.
3. L-Aspartate 4-semialdehyde => (2S,4S)-4-Hydroxy-2,3,4,5-tetrahydrodipicolinate. L-Aspartate 4-semialdehyde + Pyruvate <=> (2S,4S)-4-Hydroxy-2,3,4,5-tetrahydrodipicolinate + H2O (R10147, EC 4.3.3.7). Catalysed by 4-hydroxy-tetrahydrodipicolinate synthase: Selsp_1023.
4. (2S,4S)-4-Hydroxy-2,3,4,5-tetrahydrodipicolinate => 2,3,4,5-Tetrahydrodipicolinate. 2,3,4,5-Tetrahydrodipicolinate + NAD+ + H2O <=> (2S,4S)-4-Hydroxy-2,3,4,5-tetrahydrodipicolinate + NADH + H+ (R04198, EC 1.17.1.8). Catalysed by 4-hydroxy-tetrahydrodipicolinate reductase: Selsp_1048. Alternatively: 2,3,4,5-Tetrahydrodipicolinate + NADP+ + H2O <=> (2S,4S)-4-Hydroxy-2,3,4,5-tetrahydrodipicolinate + NADPH + H+ (R04199, EC 1.17.1.8). Catalysed by 4-hydroxy-tetrahydrodipicolinate reductase: Selsp_1048.
5. 2,3,4,5-Tetrahydrodipicolinate => LL-2,6-Diaminoheptanedioate. LL-2,6-Diaminoheptanedioate + 2-Oxoglutarate <=> 2,3,4,5-Tetrahydrodipicolinate + L-Glutamate + H2O (R07613, EC 2.6.1.83). Catalysed by LL-diaminopimelate aminotransferase: Selsp_1616.
6. LL-2,6-Diaminoheptanedioate <=> meso-2,6-Diaminoheptanedioate (R02735, EC 5.1.1.7). Catalysed by diaminopimelate epimerase: Selsp_0368.
7. meso-2,6-Diaminoheptanedioate => L-Lysine. meso-2,6-Diaminoheptanedioate <=> L-Lysine + CO2 (R00451, EC 4.1.1.20). Catalysed by diaminopimelate decarboxylase: Selsp_2045.

Histidine biosynthesis, PRPP => histidine (module M00026, complete in this genome)
1. 5-Phospho-alpha-D-ribose 1-diphosphate => 1-(5-Phospho-D-ribosyl)-ATP. 1-(5-Phospho-D-ribosyl)-ATP + Diphosphate <=> ATP + 5-Phospho-alpha-D-ribose 1-diphosphate (R01071, EC 2.4.2.17). Catalysed by ATP phosphoribosyltransferase: Selsp_1130; ATP phosphoribosyltransferase regulatory subunit: Selsp_1128.
2. 1-(5-Phospho-D-ribosyl)-ATP => Phosphoribosyl-AMP. 1-(5-Phospho-D-ribosyl)-ATP + H2O <=> Phosphoribosyl-AMP + Diphosphate (R04035, EC 3.6.1.31). Catalysed by phosphoribosyl-AMP cyclohydrolase / phosphoribosyl-ATP pyrophosphohydrolase: Selsp_1136.
3. Phosphoribosyl-AMP => 5-(5-Phospho-D-ribosylaminoformimino)-1-(5-phosphoribosyl)-imidazole-4-carboxamide. Phosphoribosyl-AMP + H2O <=> 5-(5-Phospho-D-ribosylaminoformimino)-1-(5-phosphoribosyl)-imidazole-4-carboxamide (R04037, EC 3.5.4.19). Catalysed by phosphoribosyl-AMP cyclohydrolase / phosphoribosyl-ATP pyrophosphohydrolase: Selsp_1136.
4. 5-(5-Phospho-D-ribosylaminoformimino)-1-(5-phosphoribosyl)-imidazole-4-carboxamide <=> N-(5'-Phospho-D-1'-ribulosylformimino)-5-amino-1-(5''-phospho-D-ribosyl)-4-imidazolecarboxamide (R04640, EC 5.3.1.16). Catalysed by phosphoribosylformimino-5-aminoimidazole carboxamide ribotide isomerase: Selsp_1134.
5. N-(5'-Phospho-D-1'-ribulosylformimino)-5-amino-1-(5''-phospho-D-ribosyl)-4-imidazolecarboxamide => D-erythro-1-(Imidazol-4-yl)glycerol 3-phosphate. N-(5'-Phospho-D-1'-ribulosylformimino)-5-amino-1-(5''-phospho-D-ribosyl)-4-imidazolecarboxamide + L-Glutamine <=> D-erythro-1-(Imidazol-4-yl)glycerol 3-phosphate + 1-(5'-Phosphoribosyl)-5-amino-4-imidazolecarboxamide + L-Glutamate (R04558, EC 4.3.2.10). Catalysed by imidazole glycerol-phosphate synthase subunit HisF: Selsp_1135; imidazole glycerol-phosphate synthase subunit HisH: Selsp_1133.
6. D-erythro-1-(Imidazol-4-yl)glycerol 3-phosphate => 3-(Imidazol-4-yl)-2-oxopropyl phosphate. D-erythro-1-(Imidazol-4-yl)glycerol 3-phosphate <=> 3-(Imidazol-4-yl)-2-oxopropyl phosphate + H2O (R03457, EC 4.2.1.19). Catalysed by imidazoleglycerol-phosphate dehydratase: Selsp_1132.
7. 3-(Imidazol-4-yl)-2-oxopropyl phosphate => L-Histidinol phosphate. L-Histidinol phosphate + 2-Oxoglutarate <=> 3-(Imidazol-4-yl)-2-oxopropyl phosphate + L-Glutamate (R03243, EC 2.6.1.9). Catalysed by histidinol-phosphate aminotransferase: Selsp_0300.
8. L-Histidinol phosphate => L-Histidinol. L-Histidinol phosphate + H2O <=> L-Histidinol + Orthophosphate (R03013, EC 3.1.3.15). Catalysed by histidinol-phosphatase (PHP family): Selsp_1766, Selsp_2058.
9. L-Histidinol => L-Histidinal. L-Histidinol + NAD+ <=> L-Histidinal + NADH + H+ (R03012, EC 1.1.1.23). Catalysed by histidinol dehydrogenase: Selsp_1131.
10. L-Histidinal => L-Histidine. L-Histidinal + H2O + NAD+ <=> L-Histidine + NADH + H+ (R01163, EC 1.1.1.23). Catalysed by histidinol dehydrogenase: Selsp_1131.

Shikimate pathway, phosphoenolpyruvate + erythrose-4P => chorismate (module M00022, complete in this genome)
1. Phosphoenolpyruvate + D-Erythrose 4-phosphate => 2-Dehydro-3-deoxy-D-arabino-heptonate 7-phosphate. Phosphoenolpyruvate + D-Erythrose 4-phosphate + H2O <=> 2-Dehydro-3-deoxy-D-arabino-heptonate 7-phosphate + Orthophosphate (R01826, EC 2.5.1.54). Catalysed by 3-deoxy-7-phosphoheptulonate synthase: Selsp_0492, Selsp_0995.
2. 2-Dehydro-3-deoxy-D-arabino-heptonate 7-phosphate => 3-Dehydroquinate. 2-Dehydro-3-deoxy-D-arabino-heptonate 7-phosphate <=> 3-Dehydroquinate + Orthophosphate (R03083, EC 4.2.3.4). Catalysed by 3-dehydroquinate synthase: Selsp_0539, Selsp_1854.
3. 3-Dehydroquinate => 3-Dehydroshikimate. 3-Dehydroquinate <=> 3-Dehydroshikimate + H2O (R03084, EC 4.2.1.10). Catalysed by 3-dehydroquinate dehydratase II: Selsp_1062.
4. 3-Dehydroshikimate => Shikimate. Shikimate + NADP+ <=> 3-Dehydroshikimate + NADPH + H+ (R02413, EC 1.1.1.25). Catalysed by shikimate dehydrogenase: Selsp_1868.
5. Shikimate => Shikimate 3-phosphate. ATP + Shikimate <=> ADP + Shikimate 3-phosphate (R02412, EC 2.7.1.71). Catalysed by shikimate kinase: Selsp_1855.
6. Shikimate 3-phosphate => 5-O-(1-Carboxyvinyl)-3-phosphoshikimate. Phosphoenolpyruvate + Shikimate 3-phosphate <=> Orthophosphate + 5-O-(1-Carboxyvinyl)-3-phosphoshikimate (R03460, EC 2.5.1.19). Catalysed by 3-phosphoshikimate 1-carboxyvinyltransferase: Selsp_1248.
7. 5-O-(1-Carboxyvinyl)-3-phosphoshikimate => Chorismate. 5-O-(1-Carboxyvinyl)-3-phosphoshikimate <=> Chorismate + Orthophosphate (R01714, EC 4.2.3.5). Catalysed by chorismate synthase: Selsp_1856.

Tryptophan biosynthesis, chorismate => tryptophan (module M00023, complete in this genome)
1. Chorismate => Anthranilate. Chorismate + Ammonia <=> Anthranilate + Pyruvate + H2O (R00985, EC 4.1.3.27). Catalysed by anthranilate synthase component I: Selsp_1748; anthranilate synthase component II: Selsp_1747. Alternatively: Chorismate + L-Glutamine <=> Anthranilate + Pyruvate + L-Glutamate (R00986, EC 4.1.3.27). Catalysed by anthranilate synthase component I: Selsp_1748; anthranilate synthase component II: Selsp_1747.
2. Anthranilate => N-(5-Phospho-D-ribosyl)anthranilate. N-(5-Phospho-D-ribosyl)anthranilate + Diphosphate <=> Anthranilate + 5-Phospho-alpha-D-ribose 1-diphosphate (R01073, EC 2.4.2.18). Catalysed by anthranilate phosphoribosyltransferase: Selsp_1869.
3. N-(5-Phospho-D-ribosyl)anthranilate <=> 1-(2-Carboxyphenylamino)-1-deoxy-D-ribulose 5-phosphate (R03509, EC 5.3.1.24). Catalysed by phosphoribosylanthranilate isomerase: Selsp_1752.
4. 1-(2-Carboxyphenylamino)-1-deoxy-D-ribulose 5-phosphate => Indoleglycerol phosphate. 1-(2-Carboxyphenylamino)-1-deoxy-D-ribulose 5-phosphate <=> Indoleglycerol phosphate + CO2 + H2O (R03508, EC 4.1.1.48). Catalysed by indole-3-glycerol phosphate synthase: Selsp_1751.
5. Indoleglycerol phosphate => L-Tryptophan. L-Serine + Indoleglycerol phosphate <=> L-Tryptophan + D-Glyceraldehyde 3-phosphate + H2O (R02722, EC 4.2.1.20). Catalysed by tryptophan synthase alpha chain: Selsp_1749; tryptophan synthase beta chain: Selsp_1750; tryptophan synthase beta chain: Selsp_1513.

Glycolysis, core module involving three-carbon compounds (module M00002, complete in this genome)
1. Glycerone phosphate <=> D-Glyceraldehyde 3-phosphate. D-Glyceraldehyde 3-phosphate <=> Glycerone phosphate (R01015, EC 5.3.1.1). Catalysed by triosephosphate isomerase (TIM): Selsp_2092.
2. D-Glyceraldehyde 3-phosphate <=> 3-Phospho-D-glyceroyl phosphate. D-Glyceraldehyde 3-phosphate + Orthophosphate + NAD+ <=> 3-Phospho-D-glyceroyl phosphate + NADH + H+ (R01061, EC 1.2.1.12). Catalysed by glyceraldehyde 3-phosphate dehydrogenase (phosphorylating): Selsp_2094.
3. 3-Phospho-D-glyceroyl phosphate <=> 3-Phospho-D-glycerate. ATP + 3-Phospho-D-glycerate <=> ADP + 3-Phospho-D-glyceroyl phosphate (R01512, EC 2.7.2.3). Catalysed by phosphoglycerate kinase: Selsp_2093.
4. 3-Phospho-D-glycerate <=> 2-Phospho-D-glycerate. 2-Phospho-D-glycerate <=> 3-Phospho-D-glycerate (R01518, EC 5.4.2.12). Catalysed by 2,3-bisphosphoglycerate-independent phosphoglycerate mutase: Selsp_2091.
5. 2-Phospho-D-glycerate <=> Phosphoenolpyruvate. 2-Phospho-D-glycerate <=> Phosphoenolpyruvate + H2O (R00658, EC 4.2.1.11). Catalysed by enolase 1/2/3: Selsp_0255.
6. Phosphoenolpyruvate => Pyruvate. ATP + Pyruvate <=> ADP + Phosphoenolpyruvate (R00200, EC 2.7.1.40). Catalysed by pyruvate kinase: Selsp_2188.

Ornithine biosynthesis, glutamate => ornithine (module M00028, complete in this genome)
1. L-Glutamate => N-Acetyl-L-glutamate. Acetyl-CoA + L-Glutamate <=> CoA + N-Acetyl-L-glutamate (R00259, EC 2.3.1.1). Catalysed by amino-acid N-acetyltransferase: Selsp_0994; glutamate N-acetyltransferase / amino-acid N-acetyltransferase: Selsp_1030.
2. N-Acetyl-L-glutamate => N-Acetyl-L-glutamate 5-phosphate. ATP + N-Acetyl-L-glutamate <=> ADP + N-Acetyl-L-glutamate 5-phosphate (R02649, EC 2.7.2.8). Catalysed by acetylglutamate kinase: Selsp_1031.
3. N-Acetyl-L-glutamate 5-phosphate => N-Acetyl-L-glutamate 5-semialdehyde. N-Acetyl-L-glutamate 5-semialdehyde + Orthophosphate + NADP+ <=> N-Acetyl-L-glutamate 5-phosphate + NADPH + H+ (R03443, EC 1.2.1.38). Catalysed by N-acetyl-gamma-glutamyl-phosphate reductase: Selsp_1029.
4. N-Acetyl-L-glutamate 5-semialdehyde => N-Acetylornithine. N-Acetylornithine + 2-Oxoglutarate <=> N-Acetyl-L-glutamate 5-semialdehyde + L-Glutamate (R02283, EC 2.6.1.11). Catalysed by acetylornithine/N-succinyldiaminopimelate aminotransferase: Selsp_1032.
5. N-Acetylornithine => L-Ornithine. N-Acetylornithine + L-Glutamate <=> L-Ornithine + N-Acetyl-L-glutamate (R02282, EC 2.3.1.35). Catalysed by glutamate N-acetyltransferase / amino-acid N-acetyltransferase: Selsp_1030.

Serine biosynthesis, glycerate-3P => serine (module M00020, complete in this genome)
1. 3-Phospho-D-glycerate <=> 3-Phosphonooxypyruvate. 3-Phospho-D-glycerate + NAD+ <=> 3-Phosphonooxypyruvate + NADH + H+ (R01513, EC 1.1.1.95). Catalysed by D-3-phosphoglycerate dehydrogenase / 2-oxoglutarate reductase: Selsp_2021.
2. 3-Phosphonooxypyruvate <=> O-Phospho-L-serine. O-Phospho-L-serine + 2-Oxoglutarate <=> 3-Phosphonooxypyruvate + L-Glutamate (R04173, EC 2.6.1.52). Catalysed by phosphoserine aminotransferase: Selsp_2022.
3. O-Phospho-L-serine => L-Serine. O-Phospho-L-serine + H2O <=> L-Serine + Orthophosphate (R00582, EC 3.1.3.3). Catalysed by phosphoserine phosphatase: Selsp_1219.

Citrate cycle, first carbon oxidation, oxaloacetate => 2-oxoglutarate (module M00010, complete in this genome)
1. Oxaloacetate + Acetyl-CoA => Citrate. Citrate + CoA <=> Acetyl-CoA + H2O + Oxaloacetate (R00351, EC 2.3.3.5). Catalysed by 2-methylcitrate synthase: Selsp_2186.
2. Citrate => Isocitrate. Citrate <=> cis-Aconitate + H2O (R01325, EC 4.2.1.3). Catalysed by aconitate hydratase A / 2-methylisocitrate dehydratase: Selsp_2185. Then: Isocitrate <=> cis-Aconitate + H2O (R01900, EC 4.2.1.3). Catalysed by aconitate hydratase A / 2-methylisocitrate dehydratase: Selsp_2185. Alternatively: Citrate <=> Isocitrate (R01324, EC 4.2.1.3). Catalysed by aconitate hydratase A / 2-methylisocitrate dehydratase: Selsp_2185.
3. Isocitrate => 2-Oxoglutarate. Isocitrate + NAD+ <=> 2-Oxoglutarate + CO2 + NADH + H+ (R00709, EC 1.1.1.41). Catalysed by isocitrate dehydrogenase (NAD+): Selsp_2187.

Proline biosynthesis, glutamate => proline (module M00015, complete in this genome)
1. L-Glutamate => L-Glutamyl 5-phosphate. ATP + L-Glutamate <=> ADP + L-Glutamyl 5-phosphate (R00239, EC 2.7.2.11). Catalysed by glutamate 5-kinase: Selsp_0737.
2. L-Glutamyl 5-phosphate => L-Glutamate 5-semialdehyde. L-Glutamate 5-semialdehyde + Orthophosphate + NADP+ <=> L-Glutamyl 5-phosphate + NADPH + H+ (R03313, EC 1.2.1.41). Catalysed by glutamate-5-semialdehyde dehydrogenase: Selsp_0738.
3. L-Glutamate 5-semialdehyde => (S)-1-Pyrroline-5-carboxylate. L-Glutamate 5-semialdehyde <=> (S)-1-Pyrroline-5-carboxylate + H2O (R03314). Non-enzymatic.
4. (S)-1-Pyrroline-5-carboxylate => L-Proline. L-Proline + NADP+ <=> (S)-1-Pyrroline-5-carboxylate + NADPH + H+ (R01251, EC 1.5.1.2). Catalysed by pyrroline-5-carboxylate reductase: Selsp_0853.

Arginine biosynthesis, ornithine => arginine (module M00844, complete in this genome)
1. Carbamoyl phosphate + L-Ornithine => L-Citrulline. Carbamoyl phosphate + L-Ornithine <=> Orthophosphate + L-Citrulline (R01398, EC 2.1.3.3). Catalysed by ornithine carbamoyltransferase: Selsp_1033.
2. L-Citrulline + L-Aspartate => N-(L-Arginino)succinate. ATP + L-Citrulline + L-Aspartate <=> AMP + Diphosphate + N-(L-Arginino)succinate (R01954, EC 6.3.4.5). Catalysed by argininosuccinate synthase: Selsp_1034.
3. N-(L-Arginino)succinate => L-Arginine + Fumarate. N-(L-Arginino)succinate <=> Fumarate + L-Arginine (R01086, EC 4.3.2.1). Catalysed by argininosuccinate lyase: Selsp_1035.

Cysteine biosynthesis, serine => cysteine (module M00021, complete in this genome)
1. L-Serine => O-Acetyl-L-serine. L-Serine + Acetyl-CoA <=> O-Acetyl-L-serine + CoA (R00586, EC 2.3.1.30). Catalysed by serine O-acetyltransferase: Selsp_1254.
2. O-Acetyl-L-serine + Hydrogen sulfide => L-Cysteine. O-Acetyl-L-serine + Hydrogen sulfide <=> L-Cysteine + Acetate (R00897, EC 2.5.1.47). Catalysed by cysteine synthase: Selsp_0486.

Pentose phosphate pathway, non-oxidative phase, fructose-6P => ribose-5P (module M00007, partly present)
1. D-Fructose 6-phosphate + D-Glyceraldehyde 3-phosphate <=> D-Erythrose 4-phosphate + D-Xylulose 5-phosphate (R01067, EC 2.2.1.1). Catalysed by transketolase: Selsp_1183.
2. D-Erythrose 4-phosphate + D-Fructose 6-phosphate <=> Sedoheptulose 7-phosphate + D-Glyceraldehyde 3-phosphate. Reaction R08575. No gene is listed for this step.
3. Sedoheptulose 7-phosphate + D-Glyceraldehyde 3-phosphate <=> D-Ribose 5-phosphate + D-Xylulose 5-phosphate (R01641, EC 2.2.1.1). Catalysed by transketolase: Selsp_1183.
4. D-Xylulose 5-phosphate <=> D-Ribulose 5-phosphate. D-Ribulose 5-phosphate <=> D-Xylulose 5-phosphate (R01529, EC 5.1.3.1). Catalysed by ribulose-phosphate 3-epimerase: Selsp_1116.
5. D-Ribulose 5-phosphate <=> D-Ribose 5-phosphate. D-Ribose 5-phosphate <=> D-Ribulose 5-phosphate (R01056, EC 5.3.1.6). Catalysed by ribose 5-phosphate isomerase B: Selsp_1516.

Phenylalanine biosynthesis, chorismate => phenylpyruvate => phenylalanine (module M00024, partly present)
1. Chorismate <=> Prephenate (R01715, EC 5.4.99.5). Catalysed by chorismate mutase: Selsp_0811; chorismate mutase: Selsp_1240.
2. Prephenate => Phenylpyruvate. Prephenate <=> Phenylpyruvate + H2O + CO2 (R01373, EC 4.2.1.51). Catalysed by prephenate dehydratase: Selsp_0491.
3. Phenylpyruvate => L-Phenylalanine. L-Phenylalanine + 2-Oxoglutarate <=> Phenylpyruvate + L-Glutamate (R00694, EC 2.6.1.1, 2.6.1.9). Catalysed by histidinol-phosphate aminotransferase: Selsp_0300; aspartate aminotransferase: Selsp_1299.

Tyrosine biosynthesis, chorismate => HPP => tyrosine (module M00025, partly present)
1. Chorismate => Prephenate. Reaction R01715 (Selsp_0811, Selsp_1240), as in step 1 of module M00024.
2. Prephenate => 3-(4-Hydroxyphenyl)pyruvate. Prephenate + NAD+ <=> 3-(4-Hydroxyphenyl)pyruvate + CO2 + NADH + H+ (R01728, EC 1.3.1.12). Catalysed by prephenate dehydrogenase: Selsp_0996.
3. 3-(4-Hydroxyphenyl)pyruvate => L-Tyrosine. L-Tyrosine + 2-Oxoglutarate <=> 3-(4-Hydroxyphenyl)pyruvate + L-Glutamate (R00734, EC 2.6.1.1, 2.6.1.9). Catalysed by histidinol-phosphate aminotransferase: Selsp_0300; aspartate aminotransferase: Selsp_1299.

Isoleucine biosynthesis, pyruvate => 2-oxobutanoate (module M00535, partly present)
1. Pyruvate => (R)-2-Methylmalate. Reaction R07399. No gene is listed for this step.
2. (R)-2-Methylmalate => 2-Methylmaleate. (R)-2-Methylmalate <=> 2-Methylmaleate + H2O (R03896, EC 4.2.1.35). Catalysed by 3-isopropylmalate/(R)-2-methylmalate dehydratase large subunit: Selsp_1230; 3-isopropylmalate/(R)-2-methylmalate dehydratase small subunit: Selsp_1229.
3. 2-Methylmaleate => D-erythro-3-Methylmalate. 2-Methylmaleate + H2O <=> D-erythro-3-Methylmalate (R03898, EC 4.2.1.35). Catalysed by 3-isopropylmalate/(R)-2-methylmalate dehydratase large subunit: Selsp_1230; 3-isopropylmalate/(R)-2-methylmalate dehydratase small subunit: Selsp_1229.
4. D-erythro-3-Methylmalate => 2-Oxobutanoate. 2-Oxobutanoate + CO2 + NADH + H+ <=> D-erythro-3-Methylmalate + NAD+ (R00994, EC 1.1.1.85). Catalysed by 3-isopropylmalate dehydrogenase: Selsp_1228.

Formaldehyde assimilation, ribulose monophosphate pathway (module M00345, partly present)
1. D-Ribulose 5-phosphate + Formaldehyde <=> D-arabino-Hex-3-ulose 6-phosphate. Reaction R05338. No gene is listed for this step.
2. D-arabino-Hex-3-ulose 6-phosphate <=> D-Fructose 6-phosphate. Reaction R05339. No gene is listed for this step.
3. D-Fructose 6-phosphate <=> D-Fructose 1,6-bisphosphate. ATP + D-Fructose 6-phosphate <=> ADP + D-Fructose 1,6-bisphosphate (R00756, EC 2.7.1.11). Catalysed by 6-phosphofructokinase 1: Selsp_0197, Selsp_2288; ATP-dependent phosphofructokinase / diphosphate-dependent phosphofructokinase: Selsp_1298.
4. D-Fructose 1,6-bisphosphate <=> D-Glyceraldehyde 3-phosphate. D-Fructose 1,6-bisphosphate <=> Glycerone phosphate + D-Glyceraldehyde 3-phosphate (R01068, EC 4.1.2.13). Catalysed by fructose-bisphosphate aldolase, class I: Selsp_1188; fructose-bisphosphate aldolase, class II: Selsp_1187.

Further reactions
N-Succinyl-2-L-amino-6-oxoheptanedioate => N-Succinyl-LL-2,6-diaminoheptanedioate. N-Succinyl-LL-2,6-diaminoheptanedioate + 2-Oxoglutarate <=> N-Succinyl-2-L-amino-6-oxoheptanedioate + L-Glutamate (R04475, EC 2.6.1.17). Catalysed by acetylornithine/N-succinyldiaminopimelate aminotransferase: Selsp_1032.
L-2-Amino-6-oxoheptanedioate => meso-2,6-Diaminoheptanedioate. meso-2,6-Diaminoheptanedioate + NADP+ + H2O <=> L-2-Amino-6-oxoheptanedioate + Ammonia + NADPH + H+ (R02755, EC 1.4.1.16). Catalysed by diaminopimelate dehydrogenase: Selsp_0198.
L-Threonine => 2-Oxobutanoate. L-Threonine <=> 2-Oxobutanoate + Ammonia (R00996, EC 4.3.1.19). Catalysed by threonine dehydratase: Selsp_2278.
L-Methionine => S-Adenosyl-L-methionine. Orthophosphate + Diphosphate + S-Adenosyl-L-methionine <=> ATP + L-Methionine + H2O (R00177, EC 2.5.1.6). Catalysed by S-adenosylmethionine synthetase: Selsp_1619.
S-Adenosyl-L-homocysteine => S-Ribosyl-L-homocysteine. S-Adenosyl-L-homocysteine + H2O <=> S-Ribosyl-L-homocysteine + Adenine (R00194, EC 3.2.2.9). Catalysed by adenosylhomocysteine nucleosidase: Selsp_1044.
O-Phospho-L-homoserine => L-Threonine. O-Phospho-L-homoserine + H2O <=> L-Threonine + Orthophosphate (R01466, EC 4.2.3.1). Catalysed by threonine synthase: Selsp_0818, Selsp_1776.
L-Arogenate => L-Phenylalanine. L-Arogenate <=> L-Phenylalanine + H2O + CO2 (R00691, EC 4.2.1.51). Catalysed by prephenate dehydratase: Selsp_0491.
D-Ribose 5-phosphate => 5-Phospho-alpha-D-ribose 1-diphosphate. ATP + D-Ribose 5-phosphate <=> AMP + 5-Phospho-alpha-D-ribose 1-diphosphate (R01049, EC 2.7.6.1). Catalysed by ribose-phosphate pyrophosphokinase: Selsp_1637.
3-Methyl-2-oxobutanoic acid => alpha-Isopropylmalate. alpha-Isopropylmalate + CoA <=> Acetyl-CoA + 3-Methyl-2-oxobutanoic acid + H2O (R01213, EC 2.3.3.13). Catalysed by 2-isopropylmalate synthase: Selsp_1372.
alpha-Isopropylmalate => (2R,3S)-3-Isopropylmalate. (2R,3S)-3-Isopropylmalate <=> alpha-Isopropylmalate (R10170, EC 4.2.1.33). Catalysed by 3-isopropylmalate/(R)-2-methylmalate dehydratase large subunit: Selsp_1230; 3-isopropylmalate/(R)-2-methylmalate dehydratase small subunit: Selsp_1229.
(2R,3S)-3-Isopropylmalate => 4-Methyl-2-oxopentanoate. (2R,3S)-3-Isopropylmalate + NAD+ <=> 4-Methyl-2-oxopentanoate + CO2 + NADH + H+ (R10052, EC 1.1.1.85). Catalysed by 3-isopropylmalate dehydrogenase: Selsp_1228.
L-Aspartate <=> Oxaloacetate. L-Aspartate + 2-Oxoglutarate <=> Oxaloacetate + L-Glutamate (R00355, EC 2.6.1.1). Catalysed by aspartate aminotransferase: Selsp_1299.
L-Glutamate => L-Glutamine. ATP + L-Glutamate + Ammonia <=> ADP + Orthophosphate + L-Glutamine (R00253, EC 6.3.1.2). Catalysed by glutamine synthetase: Selsp_0912.
L-Glutamine => L-Glutamate. 2 L-Glutamate + NADP+ <=> L-Glutamine + 2-Oxoglutarate + NADPH + H+ (R00114, EC 1.4.1.13). Catalysed by glutamate synthase (NADPH) small chain: Selsp_0841, Selsp_1569.
L-Threonine <=> Glycine. L-Threonine <=> Glycine + Acetaldehyde (R00751, EC 4.1.2.48). Catalysed by threonine aldolase: Selsp_0372.
Glycine <=> L-Serine. 5,10-Methylenetetrahydrofolate + Glycine + H2O <=> Tetrahydrofolate + L-Serine (R00945, EC 2.1.2.1). Catalysed by glycine hydroxymethyltransferase: Selsp_0027, Selsp_1925.
L-Serine => Pyruvate. L-Serine <=> Pyruvate + Ammonia (R00220, EC 4.3.1.19). Catalysed by threonine dehydratase: Selsp_2278.
(S)-1-Pyrroline-5-carboxylate => L-Proline. L-Proline + NAD+ <=> (S)-1-Pyrroline-5-carboxylate + NADH + H+ (R01248, EC 1.5.1.2). Catalysed by pyrroline-5-carboxylate reductase: Selsp_0853.
O-Phospho-L-serine => L-Cysteine. O-Phospho-L-serine + Hydrogen sulfide <=> L-Cysteine + Orthophosphate (R07274, EC 2.5.1.47). Catalysed by cysteine synthase: Selsp_0486.
L-Histidinol => L-Histidine. L-Histidinol + 2 NAD+ + H2O <=> L-Histidine + 2 NADH + 2 H+ (R01158, EC 1.1.1.23). Catalysed by histidinol dehydrogenase: Selsp_1131.
L-Leucine <=> 4-Methyl-2-oxopentanoate. L-Leucine + 2-Oxoglutarate <=> 4-Methyl-2-oxopentanoate + L-Glutamate (R01090, EC 2.6.1.42). Catalysed by branched-chain amino acid aminotransferase: Selsp_1457.

Modules complete in this genome
Lysine biosynthesis, DAP dehydrogenase pathway, aspartate => lysine (M00526)
Lysine biosynthesis, DAP aminotransferase pathway, aspartate => lysine (M00527)
Valine/isoleucine biosynthesis, pyruvate => valine / 2-oxobutanoate => isoleucine (M00019)
Serine biosynthesis, glycerate-3P => serine (M00020)
Cysteine biosynthesis, serine => cysteine (M00021)
Shikimate pathway, phosphoenolpyruvate + erythrose-4P => chorismate (M00022)
Tryptophan biosynthesis, chorismate => tryptophan (M00023)
Histidine biosynthesis, PRPP => histidine (M00026)
Ornithine biosynthesis, glutamate => ornithine (M00028)
Citrate cycle, first carbon oxidation, oxaloacetate => 2-oxoglutarate (M00010)
Glycolysis, core module involving three-carbon compounds (M00002)
PRPP biosynthesis, ribose-5P => PRPP (M00005)
Proline biosynthesis, glutamate => proline (M00015)
Methionine biosynthesis, aspartate => homoserine => methionine (M00017)
Threonine biosynthesis, aspartate => homoserine => threonine (M00018)
Isoleucine biosynthesis, threonine => 2-oxobutanoate => isoleucine (M00570)
Leucine biosynthesis, 2-oxoisovalerate => 2-oxoisocaproate (M00432)
Arginine biosynthesis, ornithine => arginine (M00844)
